One subsystem of Betaproteobacteria_bacterium (AuReMe/HoloInteract), a genome-scale metabolic model of Betaproteobacteria bacterium: 3 reactions and 3 genes.

1. glucose-1-phosphate thymidylyltransferase RfbA
   dTTP + α-D-glucopyranose 1-phosphate + H+ => dTDP-α-D-glucose + diphosphate  (cytosol)
   Genes: IPN24_06605

2. dTDP-glucose 4,6-dehydratase
   dTDP-α-D-glucose => dTDP-4-dehydro-6-deoxy-α-D-glucopyranose + H2O  (cytosol)
   Genes: IPN24_06610

3. dTDP-4-dehydrorhamnose 3,5-epimerase
   dTDP-4-dehydro-6-deoxy-α-D-glucopyranose => dTDP-4-dehydro-β-L-rhamnose  (cytosol)
   Genes: IPN24_06600

Subsystem: dTDP-4-O-demethyl-beta-L-noviose biosynthesis